UDP-alpha-D-glucose biosynthesis I in an organism or community that the file does not name
Subsystem of Rectum.out.p_ctg.gfa.seq.fa.len.circular.fa.179 (ParkinsonLab/ChickenGIT_modeling), a genome-scale metabolic model of an organism or community that the file does not name. It holds 5 reactions and 1 gene.

reaction | equation | compartment | EC | gene rule | PMID
alpha-D-Glucose 1-phosphate 1,6-phosphomutase | Glucose-1-phosphate ⇌ D-glucose-6-phosphate | cytosol | 5.4.2.2, 2.7.5.1 | Rectum_out_p_ctg_gfa_seq_fa_len_circular_544632_543106 | -
D-Ribose 1,5-phosphomutase | Ribose 1-phosphate ⇌ ribose-5-phosphate | cytosol | 5.4.2.2, 2.7.5.1 | Rectum_out_p_ctg_gfa_seq_fa_len_circular_544632_543106 | -
alpha-D-Hexose 1-phosphate 1,6-phosphomutase | alpha-D-Hexose 1-phosphate ⇌ alpha-D-Hexose 6-phosphate | cytosol | 5.4.2.2, 2.7.5.1 | Rectum_out_p_ctg_gfa_seq_fa_len_circular_544632_543106 | -
alpha-D-glucose 1,6-phosphomutase | Glucose-1-phosphate ⇌ beta-D-Glucose 6-phosphate | cytosol | 5.4.2.2, 2.7.5.1 | Rectum_out_p_ctg_gfa_seq_fa_len_circular_544632_543106 | -
D-Ribose 1,5-phosphomutase | Ribose 1-phosphate ⇌ alpha-D-Ribose 5-phosphate | cytosol | 5.4.2.2, 2.7.5.1 | Rectum_out_p_ctg_gfa_seq_fa_len_circular_544632_543106 | -